Acarbose and validamycin biosynthesis - Xanthomonas euvesicatoria pv. vesicatoria
KEGG pathway xcv00525
Organism: Xanthomonas euvesicatoria pv. vesicatoria (Prokaryotes > Bacteria > other Gammaproteobacteria > Xanthomonas)
Genes are placed on KEGG's reference pathway by orthology. The organism may not use every step.
Class: Metabolism > Biosynthesis of other secondary metabolites

[Reactions]
* D-Glucose 1-phosphate => dTDP-glucose. dTTP + D-Glucose 1-phosphate <=> Diphosphate + dTDP-glucose (R02328, EC 2.7.7.24). Catalysed by glucose-1-phosphate thymidylyltransferase: rmlA (XCV3708).
* dTDP-glucose => dTDP-4-oxo-6-deoxy-D-glucose. dTDP-glucose <=> dTDP-4-oxo-6-deoxy-D-glucose + H2O (R06513, EC 4.2.1.46). Catalysed by dTDP-glucose 4,6-dehydratase: rmlB (XCV3709).
